A KEGG organism pathway
Organism: Helicobacter pylori v225d (Prokaryotes > Bacteria > Campylobacterota > Helicobacter)
The steps and any description are KEGG's general ones. This genome's genes are matched to them by orthology.
Only part of this genome's gene assignments is listed here.

[Genes]
* secA (HPV225_0797): preprotein translocase, SecA subunit [K03070; EC 7.4.2.8]
* secD (HPV225_1586): preprotein translocase subunit SecD [K03072]
* secF (HPV225_1587): preprotein translocase subunit SecF [K03074]
* secG (HPV225_1289): preprotein translocase subunit SecG [K03075]
* secY (HPV225_1337): preprotein translocase subunit SecY [K03076]
* lepB (HPV225_0582): signal peptidase I [K03100; EC 3.4.21.89]
* lspA (HPV225_0081): signal peptidase II [K03101; EC 3.4.23.36]
* ffh (HPV225_1173): signal recognition particle protein [K03106; EC 3.6.5.4]
* ftsY (HPV225_0772): fused signal recognition particle receptor [K03110]
* tatA (HPV225_0337): sec-independent protein translocase protein TatA [K03116]
* tatB (HPV225_0408): sec-independent protein translocase protein TatB [K03117]
* tatC (HPV225_0407): sec-independent protein translocase protein TatC [K03118]
* yajC (HPV225_1585): preprotein translocase subunit YajC [K03210]

The pathway described above: Protein export - Helicobacter pylori v225d
KEGG pathway hpv03060
Class: Genetic Information Processing > Folding, sorting and degradation
